A KEGG organism pathway
Organism: Vibrio spartinae (Prokaryotes > Bacteria > other Gammaproteobacteria > Vibrio) (part 1 of 9)
Projected from a reference pathway through KEGG orthologs, so not all of it need apply to this organism.

[Reaction sequence 1]
Step 1: Acetyl-[acyl-carrier protein] + Malonyl-[acyl-carrier protein] <=> Acetoacetyl-[acp]. Acetyl-[acyl-carrier protein] + Malonyl-[acyl-carrier protein] <=> Acetoacetyl-[acp] + CO2 + Acyl-carrier protein (R04355, EC 2.3.1.179, 2.3.1.41). Catalysed by 3-oxoacyl-[acyl-carrier-protein] synthase I: fabB (Vspart_02365); 3-oxoacyl-[acyl-carrier-protein] synthase II: fabF_1 (Vspart_00318), fabF_2 (Vspart_00320), pigJB (Vspart_01688), fabF_3 (Vspart_02224), fabF_4 (Vspart_03634).
Step 2: Acetoacetyl-[acp] <=> (3R)-3-Hydroxybutanoyl-[acyl-carrier protein]. (3R)-3-Hydroxybutanoyl-[acyl-carrier protein] + NADP+ <=> Acetoacetyl-[acp] + NADPH + H+ (R04533, EC 1.1.1.100). Catalysed by 3-oxoacyl-[acyl-carrier protein] reductase: fabG_1 (Vspart_00323), fabG_3 (Vspart_02226).
Step 3: (3R)-3-Hydroxybutanoyl-[acyl-carrier protein] <=> But-2-enoyl-[acyl-carrier protein]. (3R)-3-Hydroxybutanoyl-[acyl-carrier protein] <=> But-2-enoyl-[acyl-carrier protein] + H2O (R04428, EC 4.2.1.59). Catalysed by 3-hydroxyacyl-[acyl-carrier protein] dehydratase / trans-2-decenoyl-[acyl-carrier protein] isomerase: fabA (Vspart_01669); 3-hydroxyacyl-[acyl-carrier-protein] dehydratase: fabZ (Vspart_02507).
Step 4: But-2-enoyl-[acyl-carrier protein] <=> Butyryl-[acp]. Butyryl-[acp] + NAD+ <=> But-2-enoyl-[acyl-carrier protein] + NADH + H+ (R04429, EC 1.3.1.9). Catalysed by enoyl-[acyl-carrier protein] reductase / trans-2-enoyl-CoA reductase (NAD+): Vspart_01477, Vspart_03840.
Step 5: Butyryl-[acp] + Malonyl-[acyl-carrier protein] <=> 3-Oxohexanoyl-[acp]. Butyryl-[acp] + Malonyl-[acyl-carrier protein] <=> 3-Oxohexanoyl-[acp] + CO2 + Acyl-carrier protein (R04952, EC 2.3.1.179, 2.3.1.41). Catalysed by 3-oxoacyl-[acyl-carrier-protein] synthase I: fabB; 3-oxoacyl-[acyl-carrier-protein] synthase II: fabF_1, fabF_2, pigJB, fabF_3, fabF_4.
Step 6: 3-Oxohexanoyl-[acp] <=> (3R)-3-Hydroxyhexanoyl-[acyl-carrier protein]. (3R)-3-Hydroxyhexanoyl-[acyl-carrier protein] + NADP+ <=> 3-Oxohexanoyl-[acp] + NADPH + H+ (R04953, EC 1.1.1.100). Catalysed by 3-oxoacyl-[acyl-carrier protein] reductase: fabG_1, fabG_3.
Step 7: (3R)-3-Hydroxyhexanoyl-[acyl-carrier protein] <=> trans-Hex-2-enoyl-[acp]. (3R)-3-Hydroxyhexanoyl-[acyl-carrier protein] <=> trans-Hex-2-enoyl-[acp] + H2O (R04954, EC 4.2.1.59). Catalysed by 3-hydroxyacyl-[acyl-carrier protein] dehydratase / trans-2-decenoyl-[acyl-carrier protein] isomerase: fabA; 3-hydroxyacyl-[acyl-carrier-protein] dehydratase: fabZ.
Step 8: trans-Hex-2-enoyl-[acp] <=> Hexanoyl-[acp]. Hexanoyl-[acp] + NAD+ <=> trans-Hex-2-enoyl-[acp] + NADH + H+ (R04955, EC 1.3.1.9). Catalysed by enoyl-[acyl-carrier protein] reductase / trans-2-enoyl-CoA reductase (NAD+): Vspart_01477, Vspart_03840.
Step 9: Hexanoyl-[acp] + Malonyl-[acyl-carrier protein] <=> 3-Oxooctanoyl-[acp]. Hexanoyl-[acp] + Malonyl-[acyl-carrier protein] <=> 3-Oxooctanoyl-[acp] + CO2 + Acyl-carrier protein (R04957, EC 2.3.1.179, 2.3.1.41). Catalysed by 3-oxoacyl-[acyl-carrier-protein] synthase I: fabB; 3-oxoacyl-[acyl-carrier-protein] synthase II: fabF_1, fabF_2, pigJB, fabF_3, fabF_4.
Step 10: 3-Oxooctanoyl-[acp] <=> (3R)-3-Hydroxyoctanoyl-[acyl-carrier protein]. (3R)-3-Hydroxyoctanoyl-[acyl-carrier protein] + NADP+ <=> 3-Oxooctanoyl-[acp] + NADPH + H+ (R04536, EC 1.1.1.100). Catalysed by 3-oxoacyl-[acyl-carrier protein] reductase: fabG_1, fabG_3.
Step 11: (3R)-3-Hydroxyoctanoyl-[acyl-carrier protein] <=> trans-Oct-2-enoyl-[acp]. (3R)-3-Hydroxyoctanoyl-[acyl-carrier protein] <=> trans-Oct-2-enoyl-[acp] + H2O (R04537, EC 4.2.1.59). Catalysed by 3-hydroxyacyl-[acyl-carrier protein] dehydratase / trans-2-decenoyl-[acyl-carrier protein] isomerase: fabA; 3-hydroxyacyl-[acyl-carrier-protein] dehydratase: fabZ.
Step 12: trans-Oct-2-enoyl-[acp] <=> Octanoyl-[acp]. Octanoyl-[acp] + NAD+ <=> trans-Oct-2-enoyl-[acp] + NADH + H+ (R04958, EC 1.3.1.9). Catalysed by enoyl-[acyl-carrier protein] reductase / trans-2-enoyl-CoA reductase (NAD+): Vspart_01477, Vspart_03840.
Step 13: Octanoyl-[acp] + Malonyl-[acyl-carrier protein] <=> 3-Oxodecanoyl-[acp]. Octanoyl-[acp] + Malonyl-[acyl-carrier protein] <=> 3-Oxodecanoyl-[acp] + CO2 + Acyl-carrier protein (R04960, EC 2.3.1.179, 2.3.1.41). Catalysed by 3-oxoacyl-[acyl-carrier-protein] synthase I: fabB; 3-oxoacyl-[acyl-carrier-protein] synthase II: fabF_1, fabF_2, pigJB, fabF_3, fabF_4.
Step 14: 3-Oxodecanoyl-[acp] <=> (3R)-3-Hydroxydecanoyl-[acyl-carrier protein]. (3R)-3-Hydroxydecanoyl-[acyl-carrier protein] + NADP+ <=> 3-Oxodecanoyl-[acp] + NADPH (R04534, EC 1.1.1.100). Catalysed by 3-oxoacyl-[acyl-carrier protein] reductase: fabG_1, fabG_3.
Step 15: (3R)-3-Hydroxydecanoyl-[acyl-carrier protein] <=> trans-Dec-2-enoyl-[acp]. (3R)-3-Hydroxydecanoyl-[acyl-carrier protein] <=> trans-Dec-2-enoyl-[acp] + H2O (R04535, EC 4.2.1.59). Catalysed by 3-hydroxyacyl-[acyl-carrier protein] dehydratase / trans-2-decenoyl-[acyl-carrier protein] isomerase: fabA; 3-hydroxyacyl-[acyl-carrier-protein] dehydratase: fabZ.
Step 16: trans-Dec-2-enoyl-[acp] <=> Decanoyl-[acp]. Decanoyl-[acp] + NAD+ <=> trans-Dec-2-enoyl-[acp] + NADH + H+ (R04961, EC 1.3.1.9). Catalysed by enoyl-[acyl-carrier protein] reductase / trans-2-enoyl-CoA reductase (NAD+): Vspart_01477, Vspart_03840.
Step 17: Decanoyl-[acp] + Malonyl-[acyl-carrier protein] <=> 3-Oxododecanoyl-[acp]. Decanoyl-[acp] + Malonyl-[acyl-carrier protein] <=> 3-Oxododecanoyl-[acp] + CO2 + Acyl-carrier protein (R04963, EC 2.3.1.179, 2.3.1.41). Catalysed by 3-oxoacyl-[acyl-carrier-protein] synthase I: fabB; 3-oxoacyl-[acyl-carrier-protein] synthase II: fabF_1, fabF_2, pigJB, fabF_3, fabF_4.
Step 18: 3-Oxododecanoyl-[acp] <=> (3R)-3-Hydroxydodecanoyl-[acyl-carrier protein]. (3R)-3-Hydroxydodecanoyl-[acyl-carrier protein] + NADP+ <=> 3-Oxododecanoyl-[acp] + NADPH + H+ (R04964, EC 1.1.1.100). Catalysed by 3-oxoacyl-[acyl-carrier protein] reductase: fabG_1, fabG_3.
Step 19: (3R)-3-Hydroxydodecanoyl-[acyl-carrier protein] <=> trans-Dodec-2-enoyl-[acp]. (3R)-3-Hydroxydodecanoyl-[acyl-carrier protein] <=> trans-Dodec-2-enoyl-[acp] + H2O (R04965, EC 4.2.1.59). Catalysed by 3-hydroxyacyl-[acyl-carrier protein] dehydratase / trans-2-decenoyl-[acyl-carrier protein] isomerase: fabA; 3-hydroxyacyl-[acyl-carrier-protein] dehydratase: fabZ.
Step 20: trans-Dodec-2-enoyl-[acp] <=> Dodecanoyl-[acyl-carrier protein]. Dodecanoyl-[acyl-carrier protein] + NAD+ <=> trans-Dodec-2-enoyl-[acp] + NADH + H+ (R04724, EC 1.3.1.9). Catalysed by enoyl-[acyl-carrier protein] reductase / trans-2-enoyl-CoA reductase (NAD+): Vspart_01477, Vspart_03840.
Step 21: Dodecanoyl-[acyl-carrier protein] + Malonyl-[acyl-carrier protein] <=> 3-Oxotetradecanoyl-[acp]. Dodecanoyl-[acyl-carrier protein] + Malonyl-[acyl-carrier protein] <=> 3-Oxotetradecanoyl-[acp] + CO2 + Acyl-carrier protein (R04726, EC 2.3.1.179, 2.3.1.41). Catalysed by 3-oxoacyl-[acyl-carrier-protein] synthase I: fabB; 3-oxoacyl-[acyl-carrier-protein] synthase II: fabF_1, fabF_2, pigJB, fabF_3, fabF_4.
Step 22: 3-Oxotetradecanoyl-[acp] <=> (3R)-3-Hydroxytetradecanoyl-[acyl-carrier protein]. (3R)-3-Hydroxytetradecanoyl-[acyl-carrier protein] + NADP+ <=> 3-Oxotetradecanoyl-[acp] + NADPH + H+ (R04566, EC 1.1.1.100). Catalysed by 3-oxoacyl-[acyl-carrier protein] reductase: fabG_1, fabG_3.
Step 23: (3R)-3-Hydroxytetradecanoyl-[acyl-carrier protein] <=> trans-Tetradec-2-enoyl-[acp]. (3R)-3-Hydroxytetradecanoyl-[acyl-carrier protein] <=> trans-Tetradec-2-enoyl-[acp] + H2O (R04568, EC 4.2.1.59). Catalysed by 3-hydroxyacyl-[acyl-carrier protein] dehydratase / trans-2-decenoyl-[acyl-carrier protein] isomerase: fabA; 3-hydroxyacyl-[acyl-carrier-protein] dehydratase: fabZ.
Step 24: trans-Tetradec-2-enoyl-[acp] <=> Tetradecanoyl-[acp]. Tetradecanoyl-[acp] + NAD+ <=> trans-Tetradec-2-enoyl-[acp] + NADH + H+ (R04966, EC 1.3.1.9). Catalysed by enoyl-[acyl-carrier protein] reductase / trans-2-enoyl-CoA reductase (NAD+): Vspart_01477, Vspart_03840.
Step 25: Tetradecanoyl-[acp] + Malonyl-[acyl-carrier protein] <=> 3-Oxohexadecanoyl-[acp]. Tetradecanoyl-[acp] + Malonyl-[acyl-carrier protein] <=> 3-Oxohexadecanoyl-[acp] + CO2 + Acyl-carrier protein (R04968, EC 2.3.1.179, 2.3.1.41). Catalysed by 3-oxoacyl-[acyl-carrier-protein] synthase I: fabB; 3-oxoacyl-[acyl-carrier-protein] synthase II: fabF_1, fabF_2, pigJB, fabF_3, fabF_4.
Step 26: 3-Oxohexadecanoyl-[acp] <=> (3R)-3-Hydroxypalmitoyl-[acyl-carrier protein]. (3R)-3-Hydroxypalmitoyl-[acyl-carrier protein] + NADP+ <=> 3-Oxohexadecanoyl-[acp] + NADPH + H+ (R04543, EC 1.1.1.100). Catalysed by 3-oxoacyl-[acyl-carrier protein] reductase: fabG_1, fabG_3.
Step 27: (3R)-3-Hydroxypalmitoyl-[acyl-carrier protein] <=> trans-Hexadec-2-enoyl-[acp]. (3R)-3-Hydroxypalmitoyl-[acyl-carrier protein] <=> trans-Hexadec-2-enoyl-[acp] + H2O (R04544, EC 4.2.1.59). Catalysed by 3-hydroxyacyl-[acyl-carrier protein] dehydratase / trans-2-decenoyl-[acyl-carrier protein] isomerase: fabA; 3-hydroxyacyl-[acyl-carrier-protein] dehydratase: fabZ.
Step 28: trans-Hexadec-2-enoyl-[acp] <=> Hexadecanoyl-[acp]. Hexadecanoyl-[acp] + NAD+ <=> trans-Hexadec-2-enoyl-[acp] + NADH + H+ (R04969, EC 1.3.1.9). Catalysed by enoyl-[acyl-carrier protein] reductase / trans-2-enoyl-CoA reductase (NAD+): Vspart_01477, Vspart_03840.

[Reaction sequence 2 (genes listed for only part of it)]
Step 1: Palmitoyl-CoA <=> trans-Hexadec-2-enoyl-CoA. Palmitoyl-CoA + FAD <=> trans-Hexadec-2-enoyl-CoA + FADH2 (R01279, EC 1.3.8.7, 1.3.99.-). Catalysed by acyl-CoA dehydrogenase: mmgC_1 (Vspart_02273), mmgC_2 (Vspart_02277); acyl-CoA dehydrogenase: fadE (Vspart_02491).
Step 2: trans-Hexadec-2-enoyl-CoA <=> (S)-3-Hydroxyhexadecanoyl-CoA. (S)-3-Hydroxyhexadecanoyl-CoA <=> trans-Hexadec-2-enoyl-CoA + H2O (R04738, EC 4.2.1.17). Catalysed by 3-hydroxyacyl-CoA dehydrogenase / enoyl-CoA hydratase / 3-hydroxybutyryl-CoA epimerase: fadJ (Vspart_01061); 3-hydroxyacyl-CoA dehydrogenase / enoyl-CoA hydratase / 3-hydroxybutyryl-CoA epimerase / enoyl-CoA isomerase: fadB (Vspart_03422).
Step 3: (S)-3-Hydroxyhexadecanoyl-CoA <=> 3-Oxopalmitoyl-CoA. (S)-3-Hydroxyhexadecanoyl-CoA + NAD+ <=> 3-Oxopalmitoyl-CoA + NADH + H+ (R04737, EC 1.1.1.35). Catalysed by 3-hydroxyacyl-CoA dehydrogenase / enoyl-CoA hydratase / 3-hydroxybutyryl-CoA epimerase: fadJ; 3-hydroxyacyl-CoA dehydrogenase / enoyl-CoA hydratase / 3-hydroxybutyryl-CoA epimerase / enoyl-CoA isomerase: fadB.
Step 4: 3-Oxopalmitoyl-CoA <=> Tetradecanoyl-CoA + Acetyl-CoA. Tetradecanoyl-CoA + Acetyl-CoA <=> CoA + 3-Oxopalmitoyl-CoA (R03991, EC 2.3.1.16). Catalysed by acetyl-CoA acyltransferase: fadI (Vspart_01060), fadA (Vspart_03423).
Step 5: Tetradecanoyl-CoA <=> trans-Tetradec-2-enoyl-CoA. Tetradecanoyl-CoA + FAD <=> trans-Tetradec-2-enoyl-CoA + FADH2 (R03990, EC 1.3.8.7, 1.3.99.-). Catalysed by acyl-CoA dehydrogenase: mmgC_1, mmgC_2; acyl-CoA dehydrogenase: fadE.
Step 6: trans-Tetradec-2-enoyl-CoA <=> (S)-3-Hydroxytetradecanoyl-CoA. (S)-3-Hydroxytetradecanoyl-CoA <=> trans-Tetradec-2-enoyl-CoA + H2O (R04740, EC 4.2.1.17). Catalysed by 3-hydroxyacyl-CoA dehydrogenase / enoyl-CoA hydratase / 3-hydroxybutyryl-CoA epimerase: fadJ; 3-hydroxyacyl-CoA dehydrogenase / enoyl-CoA hydratase / 3-hydroxybutyryl-CoA epimerase / enoyl-CoA isomerase: fadB.
Step 7: (S)-3-Hydroxytetradecanoyl-CoA <=> 3-Oxotetradecanoyl-CoA. (S)-3-Hydroxytetradecanoyl-CoA + NAD+ <=> 3-Oxotetradecanoyl-CoA + NADH (R04739, EC 1.1.1.35). Catalysed by 3-hydroxyacyl-CoA dehydrogenase / enoyl-CoA hydratase / 3-hydroxybutyryl-CoA epimerase: fadJ; 3-hydroxyacyl-CoA dehydrogenase / enoyl-CoA hydratase / 3-hydroxybutyryl-CoA epimerase / enoyl-CoA isomerase: fadB.
Step 8: 3-Oxotetradecanoyl-CoA <=> Lauroyl-CoA + Acetyl-CoA. Lauroyl-CoA + Acetyl-CoA <=> CoA + 3-Oxotetradecanoyl-CoA (R03858, EC 2.3.1.16). Catalysed by acetyl-CoA acyltransferase: fadI, fadA.
Step 9: Lauroyl-CoA <=> 2-trans-Dodecenoyl-CoA. Lauroyl-CoA + FAD <=> 2-trans-Dodecenoyl-CoA + FADH2 (R03857, EC 1.3.8.7, 1.3.99.-). Catalysed by acyl-CoA dehydrogenase: mmgC_1, mmgC_2; acyl-CoA dehydrogenase: fadE.
Step 10: 2-trans-Dodecenoyl-CoA <=> (S)-3-Hydroxydodecanoyl-CoA. (S)-3-Hydroxydodecanoyl-CoA <=> 2-trans-Dodecenoyl-CoA + H2O (R04170, EC 4.2.1.17). Catalysed by 3-hydroxyacyl-CoA dehydrogenase / enoyl-CoA hydratase / 3-hydroxybutyryl-CoA epimerase: fadJ; 3-hydroxyacyl-CoA dehydrogenase / enoyl-CoA hydratase / 3-hydroxybutyryl-CoA epimerase / enoyl-CoA isomerase: fadB.
Step 11: (S)-3-Hydroxydodecanoyl-CoA <=> 3-Oxododecanoyl-CoA. (S)-3-Hydroxydodecanoyl-CoA + NAD+ <=> 3-Oxododecanoyl-CoA + NADH + H+ (R04741, EC 1.1.1.35). Catalysed by 3-hydroxyacyl-CoA dehydrogenase / enoyl-CoA hydratase / 3-hydroxybutyryl-CoA epimerase: fadJ; 3-hydroxyacyl-CoA dehydrogenase / enoyl-CoA hydratase / 3-hydroxybutyryl-CoA epimerase / enoyl-CoA isomerase: fadB.
Step 12: 3-Oxododecanoyl-CoA <=> Decanoyl-CoA + Acetyl-CoA. Decanoyl-CoA + Acetyl-CoA <=> CoA + 3-Oxododecanoyl-CoA (R04742, EC 2.3.1.16). Catalysed by acetyl-CoA acyltransferase: fadI, fadA.
Step 13: Decanoyl-CoA <=> trans-Dec-2-enoyl-CoA. Decanoyl-CoA + FAD <=> trans-Dec-2-enoyl-CoA + FADH2 (R04754, EC 1.3.8.7, 1.3.99.-). Catalysed by acyl-CoA dehydrogenase: mmgC_1, mmgC_2; acyl-CoA dehydrogenase: fadE.
Step 14: trans-Dec-2-enoyl-CoA <=> (S)-Hydroxydecanoyl-CoA. (S)-Hydroxydecanoyl-CoA <=> trans-Dec-2-enoyl-CoA + H2O (R04744, EC 4.2.1.17). Catalysed by 3-hydroxyacyl-CoA dehydrogenase / enoyl-CoA hydratase / 3-hydroxybutyryl-CoA epimerase: fadJ; 3-hydroxyacyl-CoA dehydrogenase / enoyl-CoA hydratase / 3-hydroxybutyryl-CoA epimerase / enoyl-CoA isomerase: fadB.
Step 15: (S)-Hydroxydecanoyl-CoA <=> 3-Oxodecanoyl-CoA. Reaction R04743. No gene is listed for this step.
Step 16: 3-Oxodecanoyl-CoA <=> Octanoyl-CoA + Acetyl-CoA. Octanoyl-CoA + Acetyl-CoA <=> CoA + 3-Oxodecanoyl-CoA (R03778, EC 2.3.1.16). Catalysed by acetyl-CoA acyltransferase: fadI, fadA.
Step 17: Octanoyl-CoA <=> trans-Oct-2-enoyl-CoA. Octanoyl-CoA + FAD <=> trans-Oct-2-enoyl-CoA + FADH2 (R03777, EC 1.3.8.7, 1.3.99.-). Catalysed by acyl-CoA dehydrogenase: mmgC_1, mmgC_2; acyl-CoA dehydrogenase: fadE.
Step 18: trans-Oct-2-enoyl-CoA <=> (S)-3-Hydroxyoctanoyl-CoA. (S)-3-Hydroxyoctanoyl-CoA <=> trans-Oct-2-enoyl-CoA + H2O (R04746, EC 4.2.1.17). Catalysed by 3-hydroxyacyl-CoA dehydrogenase / enoyl-CoA hydratase / 3-hydroxybutyryl-CoA epimerase: fadJ; 3-hydroxyacyl-CoA dehydrogenase / enoyl-CoA hydratase / 3-hydroxybutyryl-CoA epimerase / enoyl-CoA isomerase: fadB.
Step 19: (S)-3-Hydroxyoctanoyl-CoA <=> 3-Oxooctanoyl-CoA. (S)-3-Hydroxyoctanoyl-CoA + NAD+ <=> 3-Oxooctanoyl-CoA + NADH + H+ (R04745, EC 1.1.1.35). Catalysed by 3-hydroxyacyl-CoA dehydrogenase / enoyl-CoA hydratase / 3-hydroxybutyryl-CoA epimerase: fadJ; 3-hydroxyacyl-CoA dehydrogenase / enoyl-CoA hydratase / 3-hydroxybutyryl-CoA epimerase / enoyl-CoA isomerase: fadB.
Step 20: 3-Oxooctanoyl-CoA <=> Hexanoyl-CoA + Acetyl-CoA. Hexanoyl-CoA + Acetyl-CoA <=> CoA + 3-Oxooctanoyl-CoA (R04747, EC 2.3.1.16). Catalysed by acetyl-CoA acyltransferase: fadI, fadA.
Step 21: Hexanoyl-CoA <=> trans-Hex-2-enoyl-CoA. Hexanoyl-CoA + FAD <=> trans-Hex-2-enoyl-CoA + FADH2 (R04751, EC 1.3.8.7, 1.3.99.-). Catalysed by acyl-CoA dehydrogenase: mmgC_1, mmgC_2; acyl-CoA dehydrogenase: fadE.
Step 22: trans-Hex-2-enoyl-CoA <=> (S)-Hydroxyhexanoyl-CoA. (S)-Hydroxyhexanoyl-CoA <=> trans-Hex-2-enoyl-CoA + H2O (R04749, EC 4.2.1.17). Catalysed by 3-hydroxyacyl-CoA dehydrogenase / enoyl-CoA hydratase / 3-hydroxybutyryl-CoA epimerase: fadJ; 3-hydroxyacyl-CoA dehydrogenase / enoyl-CoA hydratase / 3-hydroxybutyryl-CoA epimerase / enoyl-CoA isomerase: fadB.
Step 23: (S)-Hydroxyhexanoyl-CoA <=> 3-Oxohexanoyl-CoA. (S)-Hydroxyhexanoyl-CoA + NAD+ <=> 3-Oxohexanoyl-CoA + NADH + H+ (R04748, EC 1.1.1.35). Catalysed by 3-hydroxyacyl-CoA dehydrogenase / enoyl-CoA hydratase / 3-hydroxybutyryl-CoA epimerase: fadJ; 3-hydroxyacyl-CoA dehydrogenase / enoyl-CoA hydratase / 3-hydroxybutyryl-CoA epimerase / enoyl-CoA isomerase: fadB.
Step 24: 3-Oxohexanoyl-CoA <=> Butanoyl-CoA + Acetyl-CoA. Acetyl-CoA + Butanoyl-CoA <=> CoA + 3-Oxohexanoyl-CoA (R01177, EC 2.3.1.16, 2.3.1.9). Catalysed by acetyl-CoA C-acetyltransferase: thlA (Vspart_03886); acetyl-CoA acyltransferase: fadI, fadA.
Step 25: Butanoyl-CoA <=> Crotonoyl-CoA. Butanoyl-CoA + FAD <=> FADH2 + Crotonoyl-CoA (R01175, EC 1.3.8.7, 1.3.99.-). Catalysed by acyl-CoA dehydrogenase: mmgC_1, mmgC_2; acyl-CoA dehydrogenase: fadE.
Step 26: Crotonoyl-CoA <=> (S)-3-Hydroxybutanoyl-CoA. (S)-3-Hydroxybutanoyl-CoA <=> Crotonoyl-CoA + H2O (R03026, EC 4.2.1.17). Catalysed by 3-hydroxyacyl-CoA dehydrogenase / enoyl-CoA hydratase / 3-hydroxybutyryl-CoA epimerase: fadJ; 3-hydroxyacyl-CoA dehydrogenase / enoyl-CoA hydratase / 3-hydroxybutyryl-CoA epimerase / enoyl-CoA isomerase: fadB.
Step 27: (S)-3-Hydroxybutanoyl-CoA <=> Acetoacetyl-CoA. (S)-3-Hydroxybutanoyl-CoA + NAD+ <=> Acetoacetyl-CoA + NADH + H+ (R01975, EC 1.1.1.35). Catalysed by 3-hydroxyacyl-CoA dehydrogenase / enoyl-CoA hydratase / 3-hydroxybutyryl-CoA epimerase: fadJ; 3-hydroxyacyl-CoA dehydrogenase / enoyl-CoA hydratase / 3-hydroxybutyryl-CoA epimerase / enoyl-CoA isomerase: fadB.
Step 28: Acetoacetyl-CoA <=> Acetyl-CoA. 2 Acetyl-CoA <=> CoA + Acetoacetyl-CoA (R00238, EC 2.3.1.16, 2.3.1.9). Catalysed by acetyl-CoA C-acetyltransferase: thlA; acetyl-CoA acyltransferase: fadI, fadA.

[Reaction sequence 3 (genes listed for only part of it)]
Step 1: GTP <=> Formamidopyrimidine nucleoside triphosphate. GTP + H2O <=> Formamidopyrimidine nucleoside triphosphate (R00428, EC 3.5.4.16). Catalysed by GTP cyclohydrolase IA: folE (Vspart_04021).
Step 2: Formamidopyrimidine nucleoside triphosphate <=> 2,5-Diaminopyrimidine nucleoside triphosphate. Formamidopyrimidine nucleoside triphosphate + H2O <=> 2,5-Diaminopyrimidine nucleoside triphosphate + Formate (R05046, EC 3.5.4.16). Catalysed by GTP cyclohydrolase IA: folE.
Step 3: 2,5-Diaminopyrimidine nucleoside triphosphate <=> 2,5-Diamino-6-(5'-triphosphoryl-3',4'-trihydroxy-2'-oxopentyl)-amino-4-oxopyrimidine (R05048, EC 3.5.4.16). Catalysed by GTP cyclohydrolase IA: folE.
Step 4: 2,5-Diamino-6-(5'-triphosphoryl-3',4'-trihydroxy-2'-oxopentyl)-amino-4-oxopyrimidine <=> 7,8-Dihydroneopterin 3'-triphosphate. 7,8-Dihydroneopterin 3'-triphosphate + H2O <=> 2,5-Diamino-6-(5'-triphosphoryl-3',4'-trihydroxy-2'-oxopentyl)-amino-4-oxopyrimidine (R04639, EC 3.5.4.16). Catalysed by GTP cyclohydrolase IA: folE.
Step 5: 7,8-Dihydroneopterin 3'-triphosphate <=> Dihydroneopterin phosphate. 7,8-Dihydroneopterin 3'-triphosphate + H2O <=> Dihydroneopterin phosphate + Diphosphate (R04638, EC 3.6.1.67). Catalysed by dihydroneopterin triphosphate diphosphatase: Vspart_00461.
Step 6: Dihydroneopterin phosphate <=> 7,8-Dihydroneopterin. Reaction R04621. No gene is listed for this step.
  Alternative to steps 5-6: 7,8-Dihydroneopterin 3'-triphosphate <=> 7,8-Dihydroneopterin. 7,8-Dihydroneopterin 3'-triphosphate + 3 H2O <=> 7,8-Dihydroneopterin + 3 Orthophosphate (R04620, EC 3.1.3.1). Catalysed by alkaline phosphatase: phoA (Vspart_04427).
Step 7: 7,8-Dihydroneopterin <=> 6-(Hydroxymethyl)-7,8-dihydropterin. 7,8-Dihydroneopterin <=> Glycolaldehyde + 6-(Hydroxymethyl)-7,8-dihydropterin (R03504, EC 4.1.2.25). Catalysed by 7,8-dihydroneopterin aldolase/epimerase/oxygenase: folB (Vspart_02727).
Step 8: 6-(Hydroxymethyl)-7,8-dihydropterin <=> 6-Hydroxymethyl-7,8-dihydropterin diphosphate. ATP + 6-(Hydroxymethyl)-7,8-dihydropterin <=> AMP + 6-Hydroxymethyl-7,8-dihydropterin diphosphate (R03503, EC 2.7.6.3). Catalysed by 2-amino-4-hydroxy-6-hydroxymethyldihydropteridine diphosphokinase: folK_1 (Vspart_00584), folK_2 (Vspart_02726).
Step 9: From the product of step 7: 6-(Hydroxymethyl)-7,8-dihydropterin <=> Dihydropteroate. 6-(Hydroxymethyl)-7,8-dihydropterin + 4-Aminobenzoate <=> Dihydropteroate + H2O (R03066, EC 2.5.1.15). Catalysed by dihydropteroate synthase: folP (Vspart_00609).
Step 10: From the product of step 8: 6-Hydroxymethyl-7,8-dihydropterin diphosphate <=> Dihydropteroate. 6-Hydroxymethyl-7,8-dihydropterin diphosphate + 4-Aminobenzoate <=> Diphosphate + Dihydropteroate (R03067, EC 2.5.1.15). Catalysed by dihydropteroate synthase: folP.
Step 11: Dihydropteroate <=> Dihydrofolate. ATP + Dihydropteroate + L-Glutamate <=> ADP + Orthophosphate + Dihydrofolate (R02237, EC 6.3.2.12, 6.3.2.17). Catalysed by dihydrofolate synthase / folylpolyglutamate synthase: folC (Vspart_01001).
Step 12: Dihydrofolate <=> Tetrahydrofolate. Tetrahydrofolate + NAD+ <=> Dihydrofolate + NADH + H+ (R00936, EC 1.5.1.3). Catalysed by dihydrofolate reductase: dhfrIII (Vspart_02910). Alternatively: Tetrahydrofolate + NADP+ <=> Dihydrofolate + NADPH + H+ (R00939, EC 1.5.1.3). Catalysed by dihydrofolate reductase: dhfrIII.

[Reaction sequence 4]
Step 1: 5-Phospho-alpha-D-ribose 1-diphosphate + L-Glutamine <=> 5-Phosphoribosylamine. 5-Phosphoribosylamine + Diphosphate + L-Glutamate <=> L-Glutamine + 5-Phospho-alpha-D-ribose 1-diphosphate + H2O (R01072, EC 2.4.2.14). Catalysed by amidophosphoribosyltransferase: purF (Vspart_01004).
Step 2: 5-Phosphoribosylamine <=> 5'-Phosphoribosylglycinamide. ATP + 5-Phosphoribosylamine + Glycine <=> ADP + Orthophosphate + 5'-Phosphoribosylglycinamide (R04144, EC 6.3.4.13). Catalysed by phosphoribosylamine---glycine ligase: purD (Vspart_03148).
Step 3: 5'-Phosphoribosylglycinamide <=> 5'-Phosphoribosyl-N-formylglycinamide. 10-Formyltetrahydrofolate + 5'-Phosphoribosylglycinamide <=> Tetrahydrofolate + 5'-Phosphoribosyl-N-formylglycinamide (R04325, EC 2.1.2.2). Catalysed by phosphoribosylglycinamide formyltransferase 1: purN (Vspart_02485). Alternatively: Formate + ATP + 5'-Phosphoribosylglycinamide <=> ADP + Orthophosphate + 5'-Phosphoribosyl-N-formylglycinamide (R06974, EC 6.3.1.21). Catalysed by phosphoribosylglycinamide formyltransferase 2: purT_1 (Vspart_02020).
Step 4: 5'-Phosphoribosyl-N-formylglycinamide <=> 2-(Formamido)-N1-(5'-phosphoribosyl)acetamidine. ATP + 5'-Phosphoribosyl-N-formylglycinamide + L-Glutamine + H2O <=> ADP + Orthophosphate + 2-(Formamido)-N1-(5'-phosphoribosyl)acetamidine + L-Glutamate (R04463, EC 6.3.5.3). Catalysed by phosphoribosylformylglycinamidine synthase: purL (Vspart_00906).
Step 5: 2-(Formamido)-N1-(5'-phosphoribosyl)acetamidine <=> Aminoimidazole ribotide. ATP + 2-(Formamido)-N1-(5'-phosphoribosyl)acetamidine <=> ADP + Orthophosphate + Aminoimidazole ribotide (R04208, EC 6.3.3.1). Catalysed by phosphoribosylformylglycinamidine cyclo-ligase: purM (Vspart_02484).
Step 6: Aminoimidazole ribotide <=> 5-Carboxyamino-1-(5-phospho-D-ribosyl)imidazole. ATP + Aminoimidazole ribotide + HCO3- <=> ADP + Orthophosphate + 5-Carboxyamino-1-(5-phospho-D-ribosyl)imidazole (R07404, EC 6.3.4.18). Catalysed by 5-(carboxyamino)imidazole ribonucleotide synthase: purK (Vspart_00057).
Step 7: 5-Carboxyamino-1-(5-phospho-D-ribosyl)imidazole <=> 1-(5-Phospho-D-ribosyl)-5-amino-4-imidazolecarboxylate (R07405, EC 5.4.99.18). Catalysed by 5-(carboxyamino)imidazole ribonucleotide mutase: purE (Vspart_00058).
Step 8: 1-(5-Phospho-D-ribosyl)-5-amino-4-imidazolecarboxylate <=> 1-(5'-Phosphoribosyl)-5-amino-4-(N-succinocarboxamide)-imidazole. ATP + 1-(5-Phospho-D-ribosyl)-5-amino-4-imidazolecarboxylate + L-Aspartate <=> ADP + Orthophosphate + 1-(5'-Phosphoribosyl)-5-amino-4-(N-succinocarboxamide)-imidazole (R04591, EC 6.3.2.6). Catalysed by phosphoribosylaminoimidazole-succinocarboxamide synthase: purC (Vspart_01524).
Step 9: 1-(5'-Phosphoribosyl)-5-amino-4-(N-succinocarboxamide)-imidazole <=> 1-(5'-Phosphoribosyl)-5-amino-4-imidazolecarboxamide. 1-(5'-Phosphoribosyl)-5-amino-4-(N-succinocarboxamide)-imidazole <=> Fumarate + 1-(5'-Phosphoribosyl)-5-amino-4-imidazolecarboxamide (R04559, EC 4.3.2.2). Catalysed by adenylosuccinate lyase: purB (Vspart_02088).
Step 10: 1-(5'-Phosphoribosyl)-5-amino-4-imidazolecarboxamide <=> 1-(5'-Phosphoribosyl)-5-formamido-4-imidazolecarboxamide. 10-Formyltetrahydrofolate + 1-(5'-Phosphoribosyl)-5-amino-4-imidazolecarboxamide <=> Tetrahydrofolate + 1-(5'-Phosphoribosyl)-5-formamido-4-imidazolecarboxamide (R04560, EC 2.1.2.3). Catalysed by phosphoribosylaminoimidazolecarboxamide formyltransferase / IMP cyclohydrolase: purH (Vspart_03147).
Step 11: 1-(5'-Phosphoribosyl)-5-formamido-4-imidazolecarboxamide <=> IMP. IMP + H2O <=> 1-(5'-Phosphoribosyl)-5-formamido-4-imidazolecarboxamide (R01127, EC 3.5.4.10). Catalysed by phosphoribosylaminoimidazolecarboxamide formyltransferase / IMP cyclohydrolase: purH.

[Reaction sequence 5]
Step 1: beta-D-Glucose 6-phosphate <=> D-Glucono-1,5-lactone 6-phosphate. beta-D-Glucose 6-phosphate + NADP+ <=> D-Glucono-1,5-lactone 6-phosphate + NADPH + H+ (R02736, EC 1.1.1.363, 1.1.1.49). Catalysed by glucose-6-phosphate 1-dehydrogenase: zwf (Vspart_03776). Alternatively: beta-D-Glucose 6-phosphate + NAD+ <=> D-Glucono-1,5-lactone 6-phosphate + NADH + H+ (R10907, EC 1.1.1.363). Catalysed by glucose-6-phosphate 1-dehydrogenase: zwf.
Step 2: D-Glucono-1,5-lactone 6-phosphate <=> 6-Phospho-D-gluconate. D-Glucono-1,5-lactone 6-phosphate + H2O <=> 6-Phospho-D-gluconate (R02035, EC 3.1.1.31). Catalysed by 6-phosphogluconolactonase: pgl_2 (Vspart_03775).
Step 3: 6-Phospho-D-gluconate <=> D-Ribulose 5-phosphate. 6-Phospho-D-gluconate + NADP+ <=> D-Ribulose 5-phosphate + CO2 + NADPH + H+ (R01528, EC 1.1.1.44). Catalysed by 6-phosphogluconate dehydrogenase: gndA (Vspart_03774). Alternatively: 6-Phospho-D-gluconate + NAD+ <=> D-Ribulose 5-phosphate + CO2 + NADH + H+ (R10221, EC 1.1.1.343). Catalysed by 6-phosphogluconate dehydrogenase: gndA.
Step 4: D-Ribulose 5-phosphate <=> D-Xylulose 5-phosphate (R01529, EC 5.1.3.1). Catalysed by ribulose-phosphate 3-epimerase: rpe (Vspart_00306).
Step 5: From the product of step 3: D-Ribulose 5-phosphate <=> D-Ribose 5-phosphate. D-Ribose 5-phosphate <=> D-Ribulose 5-phosphate (R01056, EC 5.3.1.6). Catalysed by ribose 5-phosphate isomerase A: rpiA (Vspart_00493).
Step 6: D-Ribose 5-phosphate + D-Xylulose 5-phosphate <=> Sedoheptulose 7-phosphate + D-Glyceraldehyde 3-phosphate. Sedoheptulose 7-phosphate + D-Glyceraldehyde 3-phosphate <=> D-Ribose 5-phosphate + D-Xylulose 5-phosphate (R01641, EC 2.2.1.1). Catalysed by transketolase: fas2_1 (Vspart_00177), dxs_2 (Vspart_00179), fas2_2 (Vspart_00202), dxs_3 (Vspart_00203), tktA_1 (Vspart_02847), tktA_2 (Vspart_04027).
Step 7: Sedoheptulose 7-phosphate + D-Glyceraldehyde 3-phosphate <=> D-Erythrose 4-phosphate + D-Fructose 6-phosphate (R08575, EC 2.2.1.2). Catalysed by transaldolase: tal (Vspart_04026).
Step 8: D-Erythrose 4-phosphate + D-Xylulose 5-phosphate <=> D-Fructose 6-phosphate + D-Glyceraldehyde 3-phosphate. D-Fructose 6-phosphate + D-Glyceraldehyde 3-phosphate <=> D-Erythrose 4-phosphate + D-Xylulose 5-phosphate (R01067, EC 2.2.1.1). Catalysed by transketolase: fas2_1, dxs_2, fas2_2, dxs_3, tktA_1, tktA_2.
Step 9: D-Fructose 6-phosphate <=> alpha-D-Glucose 6-phosphate. alpha-D-Glucose 6-phosphate <=> D-Fructose 6-phosphate (R13199, EC 5.3.1.9). Catalysed by glucose-6-phosphate isomerase: pgi (Vspart_03047).
Step 10: alpha-D-Glucose 6-phosphate <=> beta-D-Glucose 6-phosphate (R02739, EC 5.1.3.15, 5.3.1.9). Catalysed by glucose-6-phosphate 1-epimerase: yeaD (Vspart_01214); glucose-6-phosphate isomerase: pgi.

[Reaction sequence 6]
Step 1: Acetyl-CoA + Oxaloacetate <=> Citrate. Citrate + CoA <=> Acetyl-CoA + H2O + Oxaloacetate (R00351, EC 2.3.3.1, 2.3.3.5). Catalysed by citrate synthase: gltA (Vspart_02355); 2-methylcitrate synthase: prpC (Vspart_01817).
Step 2: Citrate <=> Isocitrate. Citrate <=> cis-Aconitate + H2O (R01325, EC 4.2.1.3). Catalysed by aconitate hydratase 2 / 2-methylisocitrate dehydratase: acnB_1 (Vspart_00591), acnB_2 (Vspart_01393). Then: Isocitrate <=> cis-Aconitate + H2O (R01900, EC 4.2.1.3). Catalysed by aconitate hydratase 2 / 2-methylisocitrate dehydratase: acnB_1, acnB_2. Alternatively: Citrate <=> Isocitrate (R01324, EC 4.2.1.3). Catalysed by aconitate hydratase 2 / 2-methylisocitrate dehydratase: acnB_1, acnB_2.
Step 3: Isocitrate <=> 2-Oxoglutarate. Isocitrate + NADP+ <=> Oxalosuccinate + NADPH + H+ (R01899, EC 1.1.1.42). Catalysed by isocitrate dehydrogenase: icd2 (Vspart_02071). Then: Oxalosuccinate <=> 2-Oxoglutarate + CO2 (R00268, EC 1.1.1.42). Catalysed by isocitrate dehydrogenase: icd2. Alternatively: Isocitrate + NADP+ <=> 2-Oxoglutarate + CO2 + NADPH + H+ (R00267, EC 1.1.1.42). Catalysed by isocitrate dehydrogenase: icd2.

Name of this pathway: Metabolic pathways - Vibrio spartinae
KEGG pathway vsr01100
Class: Pathway map
